De Novo Triacylglycerol Biosynthesis TG(a-25:0/i-15:0/12:0) (SMP0039346, PW040250)

Organism: Homo sapiens
Category: Metabolic

Description
A triglyceride (TG, triacylglycerol, TAG, or triacylglyceride) is an ester derived from glycerol and three fatty acids. Triglycerides are the main constituents of body fat in humans and other animals, as well as vegetable fat. They are also present in the blood to enable the bidirectional transference of adipose fat and blood glucose from the liver, and are a major component of human skin oils. (Wikipedia) De novo biosynthesis of triglycerides is also known as the phosphatidic acid pathway, and it is mainly associated with the liver and adipose tissue. All membrane-localized enzymes are coloured dark green in the image. First, dihydroxyacetone phosphate (or glycerone phosphate) from glycolysis is used by the cytosolic enzyme glycerol-3-phosphate dehydrogenase [NAD(+)] to synthesize sn-glycerol 3-phosphate. Second, the mitochondrial outer membrane enzyme glycerol-3-phosphate acyltransferase esterifies an acyl-group to the sn-1 position of sn-glycerol 3-phosphate to form 1-acyl-sn-glycerol 3-phosphate (lysophosphatidic acid or LPA). The next three steps are localized to the endoplasmic reticulum membrane. The enzyme 1-acyl-sn-glycerol-3-phosphate acyltransferase converts LPA into phosphatidic acid (1,2-diacyl-sn-glycerol 3-phosphate) by esterifying an acyl-group to the sn-2 position of the glycerol backbone. Next, magnesium-dependent phosphatidate phosphatase catalyzes the conversion of phosphatidic acid into diacylglycerol. Last, the enzyme diacylglycerol O-acyltransferase synthesizes triacylglycerol from diacylglycerol and a fatty acyl-CoA.

Steps
1. NADH + Dihydroxyacetone phosphate + Hydrogen Ion => NAD + Glycerol 3-phosphate; catalyst: Glycerol-3-phosphate dehydrogenase [NAD(+)], cytoplasmic (GPD1)
2. Anteisopentacosanoyl-CoA + Glycerol 3-phosphate => Coenzyme A + LPA(a-25:0/0:0); catalyst: Glycerol-3-phosphate acyltransferase 1, mitochondrial (GPAM)
3. LPA(a-25:0/0:0) + Isopentadecanoyl-CoA => Coenzyme A + PA(a-25:0/i-15:0); catalyst: 1-acyl-sn-glycerol-3-phosphate acyltransferase alpha (AGPAT1)
4. Water + PA(a-25:0/i-15:0) => DG(a-25:0/i-15:0/0:0) + Phosphate; catalyst: Phosphatidate phosphatase LPIN1 (LPIN1)
5. Lauroyl-CoA + DG(a-25:0/i-15:0/0:0) => Coenzyme A + TG(a-25:0/i-15:0/12:0); catalyst: Diacylglycerol O-acyltransferase 1 (DGAT1)

Linked pathways
Glycolysis via Dihydroxyacetone phosphate

Proteins
Glycerol-3-phosphate acyltransferase 1, mitochondrial (GPAM, Q9HCL2); Glycerol-3-phosphate dehydrogenase [NAD(+)], cytoplasmic (GPD1, P21695); 1-acyl-sn-glycerol-3-phosphate acyltransferase alpha (AGPAT1, Q99943); Diacylglycerol O-acyltransferase 1 (DGAT1, O75907); Phosphatidate phosphatase LPIN1 (LPIN1, Q14693)

Metabolites
Anteisopentacosanoyl-CoA; Coenzyme A; DG(a-25:0/i-15:0/0:0); Dihydroxyacetone phosphate; Glycerol 3-phosphate; Hydrogen Ion; Isopentadecanoyl-CoA; LPA(a-25:0/0:0); Lauroyl-CoA; NAD; NADH; PA(a-25:0/i-15:0); Phosphate; TG(a-25:0/i-15:0/12:0); Water

References
PMID 18238778, PMID 21873652, PMID 16214399, PMID 8944226, PMID 24549054, PMID 7772607, PMID 14702039, PMID 17974005